Cysteine and methionine metabolism in Clostridium disporicum (metagenomic species pangenome msp_1567)
Subsystem of Gut microbiome atlas model msp_1567, a genome-scale metabolic model of Clostridium disporicum (metagenomic species pangenome msp_1567). It holds 15 reactions.
The model file names no subsystems; reactions are grouped by the subsystem or pathway that their identifiers have in BiGG, VMH, KEGG or MetaCyc, so a group may be only a fragment of its pathway.

- H2O + S-Adenosyl-homocysteine <=> Adenine + S-Ribosylhomocysteine in the cytosol. S-Adenosyl-L-homocysteine homocysteinylribohydrolase (EC 3.2.2.9), no gene assigned.
- H2O + 5-Methylthioadenosine <=> Adenine + 5-Methylthio-D-ribose in the cytosol. Methylthioadenosine methylthioribohydrolase (EC 3.2.2.16, 3.2.2.9), no gene assigned.
- Acetyl-CoA + L-Serine => CoA + O-Acetyl-L-serine in the cytosol. serine O-acetyltransferase (EC 2.3.1.30), no gene assigned.
- H2S + O-Acetyl-L-serine => Acetate + H+ + L-Cysteine in the cytosol. O3-Acetyl-L-serine acetate-lyase (adding hydrogen sulfide) (EC 2.5.1.47, 2.5.1.65, 4.2.99.8), no gene assigned.
- L-Cysteine + O-Acetyl-L-homoserine <=> Acetate + Cystathionine in the cytosol. O-Acetyl-L-homoserine succinate-lyase (adding cysteine) (EC 2.5.1.49, 4.2.99.9), no gene assigned.
- H2O + L-Cysteine => NH3 + Pyruvate + H2S in the cytosol. L-Cysteine L-homocysteine-lyase (deaminating) (EC 4.1.99.1, 4.4.1.1, 4.4.1.8), no gene assigned.
- H2O + L-Cystine <=> NH3 + Pyruvate + Thiocysteine in the cytosol. L-Cystine Lysteine-lyase (deaminating) (EC 4.4.1.1, 4.4.1.8), no gene assigned.
- O2 + L-Cysteine => H+ + 3-Sulfinoalanine in the cytosol. L-Cysteine:oxygen oxidoreductase (EC 1.13.11.20), no gene assigned.
- 2-Oxoglutarate + L-Cysteine <=> L-Glutamate + Mercaptopyruvate in the cytosol. L-Cysteine:2-oxoglutarate aminotransferase (EC 2.6.1.3, 2.6.1.1), no gene assigned.
- 2-Oxoglutarate + L-Cysteate <=> L-Glutamate + 3-Sulfopyruvate in the cytosol. L-Cysteate:2-oxoglutarate aminotransferase (EC 2.6.1.1), no gene assigned.
- L-Glutamate + 3-Sulfinopyruvate => 2-Oxoglutarate + 3-Sulfinoalanine in the cytosol. 3-Sulfino-L-alanine:2-oxoglutarate aminotransferase (EC 2.6.1.1), no gene assigned.
- L-Serine <=> H2O + Dehydroalanine in the cytosol. L-Serine hydro-lyase (deaminating) (EC 4.3.1.17), no gene assigned.
- 5-Methyltetrahydrofolate + Homocysteine => L-Methionine + Tetrahydrofolate in the cytosol. 5-Methyltetrahydrofolate:L-homocysteine S-methyltransferase (EC 2.1.1.13, 2.1.1.14), no gene assigned.
- H2O + ATP + L-Methionine <=> Phosphate + PPi + S-Adenosyl-L-methionine in the cytosol. ATP:L-methione S-adenosyltransferase (EC 2.5.1.6), no gene assigned.
- H2O + L-Cysteate => NH3 + Pyruvate + Sulfite in the cytosol. L-cysteate bisulfite-lyase (deaminating) (EC 4.4.1.25), no gene assigned.